# Cardiolipin Biosynthesis CL(i-14:0/i-12:0/18:2(9Z,11Z)/18:2(9Z,11Z)) (SMP0061647, PW062599)

Organism: Homo sapiens
Category: Disease

## Summary
Cardiolipin (CL) is an important component of the inner mitochondrial membrane where it constitutes about 20% of the total lipid composition. It is essential for the optimal function of numerous enzymes that are involved in mitochondrial energy metabolism. (Wikipedia) Cardiolipin biosynthesis occurs mainly in the mitochondria, but there also exists an alternative synthesis route for CDP-diacylglycerol that takes place in the endoplasmic reticulum. This second route may supplement this pathway. All membrane-localized enzymes are coloured dark green in the image. First, dihydroxyacetone phosphate (or glycerone phosphate) from glycolysis is used by the cytosolic enzyme glycerol-3-phosphate dehydrogenase [NAD(+)] to synthesize sn-glycerol 3-phosphate. Second, the mitochondrial outer membrane enzyme glycerol-3-phosphate acyltransferase esterifies an acyl-group to the sn-1 position of sn-glycerol 3-phosphate to form 1-acyl-sn-glycerol 3-phosphate (lysophosphatidic acid or LPA). Third, the enzyme 1-acyl-sn-glycerol-3-phosphate acyltransferase converts LPA into phosphatidic acid (PA or 1,2-diacyl-sn-glycerol 3-phosphate) by esterifying an acyl-group to the sn-2 position of the glycerol backbone. PA is then transferred to the inner mitochondrial membrane to continue cardiolipin synthesis. Fourth, magnesium-dependent phosphatidate cytidylyltransferase catalyzes the conversion of PA into CDP-diacylglycerol. Fifth, CDP-diacylglycerol--glycerol-3-phosphate 3-phosphatidyltransferase synthesizes phosphatidylglycerophosphate (PGP). Sixth, phosphatidylglycerophosphatase and protein-tyrosine phosphatase dephosphorylates PGP to form phosphatidylglycerol (PG). Last, cardiolipin synthase catalyzes the synthesis of cardiolipin by transferring a phosphatidyl group from a second CDP-diacylglycerol to PG. It requires a divalent metal cation cofactor. Newly synthesized cardiolipins undergo remodeling, a process carried out by the enzyme tafazzin. A mutated tafazzin gene disrupts this post-synthetic remodeling and causes Barth syndrome (BTHS), an X-linked human disease (PMID: 16973164). BTHS patients seem to lack acyl specificity and consequently, many potential cardiolipin species can exist (PMID: 16226238).

## Proteins
Phosphatidate cytidylyltransferase 2 (CDS2, O95674); Cardiolipin synthase (CRLS1, Q9UJA2); CDP-diacylglycerol--glycerol-3-phosphate 3-phosphatidyltransferase, mitochondrial (PGS1, Q32NB8); Glycerol-3-phosphate acyltransferase 1, mitochondrial (GPAM, Q9HCL2); Glycerol-3-phosphate dehydrogenase [NAD(+)], cytoplasmic (GPD1, P21695); Phosphatidylglycerophosphatase and protein-tyrosine phosphatase 1 (PTPMT1, Q8WUK0); 1-acyl-sn-glycerol-3-phosphate acyltransferase epsilon (AGPAT5, Q9NUQ2)

## Metabolites
CDP-DG(18:2(9Z,11Z)/18:2(9Z,11Z)); CDP-DG(i-14:0/i-12:0); CL(i-14:0/i-12:0/18:2(9Z,11Z)/18:2(9Z,11Z)); Coenzyme A; Cytidine monophosphate; Cytidine triphosphate; Dihydroxyacetone phosphate; Glycerol 3-phosphate; Hydrogen Ion; Isododecanoyl-CoA; Isotetradecanoyl-CoA; LPA(i-14:0/0:0); NAD; NADH; PA(i-14:0/i-12:0); PG(i-14:0/i-12:0); PGP(i-14:0/i-12:0); Phosphate; Pyrophosphate; Water

## Reactions
1. NADH + Dihydroxyacetone phosphate + Hydrogen Ion => NAD + Glycerol 3-phosphate; catalysed by Glycerol-3-phosphate dehydrogenase [NAD(+)], cytoplasmic (GPD1)
2. Isotetradecanoyl-CoA + Glycerol 3-phosphate => Coenzyme A + LPA(i-14:0/0:0); catalysed by Glycerol-3-phosphate acyltransferase 1, mitochondrial (GPAM)
3. LPA(i-14:0/0:0) + Isododecanoyl-CoA => Coenzyme A + PA(i-14:0/i-12:0); catalysed by 1-acyl-sn-glycerol-3-phosphate acyltransferase epsilon (AGPAT5)
4. PA(i-14:0/i-12:0) + Cytidine triphosphate => CDP-DG(i-14:0/i-12:0) + Pyrophosphate; catalysed by Phosphatidate cytidylyltransferase 2 (CDS2); EC 2.7.7.41
5. CDP-DG(i-14:0/i-12:0) + Glycerol 3-phosphate => Cytidine monophosphate + PGP(i-14:0/i-12:0); catalysed by CDP-diacylglycerol--glycerol-3-phosphate 3-phosphatidyltransferase, mitochondrial (PGS1); EC 2.7.8.5
6. Water + PGP(i-14:0/i-12:0) => PG(i-14:0/i-12:0) + Phosphate; catalysed by Phosphatidylglycerophosphatase and protein-tyrosine phosphatase 1 (PTPMT1)
7. PG(i-14:0/i-12:0) + CDP-DG(18:2(9Z,11Z)/18:2(9Z,11Z)) => Cytidine monophosphate + CL(i-14:0/i-12:0/18:2(9Z,11Z)/18:2(9Z,11Z)); catalysed by Cardiolipin synthase (CRLS1)

## Linked pathways
Glycolysis via Dihydroxyacetone phosphate

## References
PMID 16678169, PMID 21173190, PMID 22409430, PMID 18238778, PMID 16460752, PMID 24549054, PMID 7772607, PMID 14702039, PMID 17974005